alpha-Linolenic acid metabolism - Sphingopyxis sp. BSN-002
KEGG pathway spbs00592
Organism: Sphingopyxis sp. BSN-002 (Prokaryotes > Bacteria > Alphaproteobacteria > Sphingopyxis)
The steps and any description are KEGG's general ones. This genome's genes are matched to them by orthology.
Class: Metabolism > Lipid metabolism

## Reactions
3-Oxo-OPC8-CoA => OPC6-CoA. OPC6-CoA + Acetyl-CoA <=> CoA + 3-Oxo-OPC8-CoA (R07891, EC 2.3.1.16). Catalysed by acetyl-CoA acyltransferase: L7H23_07685, L7H23_08245.
3-Oxo-OPC6-CoA => OPC4-CoA. OPC4-CoA + Acetyl-CoA <=> CoA + 3-Oxo-OPC6-CoA (R07895, EC 2.3.1.16). Catalysed by acetyl-CoA acyltransferase: L7H23_07685, L7H23_08245.
3-Oxo-OPC4-CoA => (+)-7-Isojasmonic acid CoA. (+)-7-Isojasmonic acid CoA + Acetyl-CoA <=> CoA + 3-Oxo-OPC4-CoA (R07899, EC 2.3.1.16). Catalysed by acetyl-CoA acyltransferase: L7H23_07685, L7H23_08245.
Phosphatidylcholine => (9Z,12Z,15Z)-Octadecatrienoic acid. Phosphatidylcholine + H2O <=> 1-Acyl-sn-glycero-3-phosphocholine + (9Z,12Z,15Z)-Octadecatrienoic acid (R07859, EC 3.1.1.4). Catalysed by TAG lipase / steryl ester hydrolase / phospholipase A2 / LPA acyltransferase: L7H23_14645.
